MegaModel for ASV00410 from 2 GCFs (ModelSEED/ProjectNotebooks): Alanine and Aspartate Metabolism
Organism: an organism or community that the file does not name
6 reactions and 7 genes.
The model file names no subsystems; reactions are grouped by the subsystem or pathway that their identifiers have in BiGG, VMH, KEGG or MetaCyc, so a group may be only a fragment of its pathway.

reaction | equation | compartment | EC | gene rule | PMID
ALAR: Alanine Racemase | L-alanine <=> D-alanine | cytosol | 5.1.1.1 | 1127131.3.491.peg or 1127131.3.846.peg | -
ALAALA: D-alanine--D-alanine ligase (EC 6.3.2.4) | 2 D-alanine + ATP => D-Alanyl-D-alanine + ADP + proton + hydrogenphosphate | cytosol | 6.3.2.4 | - | -
NACASPAH: N-Acetyl-L-Aspartate Amidohydrolase | N-acetyl-L-aspartate(2-) + Water => Acetate + L-aspartate | cytosol | 3.5.1.15 | g.24438.CDS.212 | -
ASPT: L-aspartase | L-aspartate => Fumarate + Ammonium | cytosol | 4.3.1.1 | 1127131.3.peg.847 | -
ASPTA: Aspartate Transaminase | 2-Oxoglutarate + L-aspartate <=> Oxaloacetate + L-glutamate | cytosol | 2.6.1.1 | 1127131.3.1187.peg or 1127131.3.840.peg | -
r0127: L-Asparagine Amidohydrolase / Cyanoamino Acid Metabolism / Nitrogen Metabolism Ec:3.5.1.1 Ec:3.5.1.38 | L-asparagine + Water => L-aspartate + Ammonium | cytosol | 3.5.1.38 | 1127131.3.118_15.peg | -